PHAs Metabolism in an organism or community that the file does not name
Subsystem of AA6 (Toepfer-Lab/C7-maize-syncom), a genome-scale metabolic model of an organism or community that the file does not name. It holds 60 reactions and 3 genes.
The model file names no subsystems; reactions are grouped by the subsystem or pathway that their identifiers have in BiGG, VMH, KEGG or MetaCyc, so a group may be only a fragment of its pathway.

reaction | equation | compartment | EC | gene rule | PMID
3HAACOAT140: 3 Hydroxyacyl ACPCoA Transacylase | (R)-3-Hydroxytetradecanoyl-[acyl-carrier protein] + Coenzyme A ⇌ Acyl carrier protein + (R)-3-hydroxytetradecanoyl-coa | cytosol | - | - | -
RECOAH6: 3 hydroxyacyl Coa dehydratase   3R  3 hydroxytetradecanoyl CoA | (R)-3-hydroxytetradecanoyl-coa ⇌ H2O + Trans-Tetradec-2-enoyl-CoA | cytosol | - | WP_079214445.1 | -
ACSPHAC100: R 3 Hydroxyacid Acyl CoA Synthetase  C100 | 3 hydroxydecanoic acid + ATP + Coenzyme A → (R)-Hydroxydecanoyl-CoA + AMP + Diphosphate | cytosol | - | WP_079214242.1 | -
RECOAH4: 3 hydroxyacyl Coa dehydratase   3R  3 hydroxydecanoyl CoA | (R)-Hydroxydecanoyl-CoA ⇌ Trans-Dec-2-enoyl-CoA + H2O | cytosol | - | WP_079214445.1 | -
ACSPHAC120: R 3 Hydroxyacid Acyl CoA Synthetase  C120 | 3 Hydroxydodecanoic acid + ATP + Coenzyme A → (R)-3-Hydroxydodecanoyl-CoA + AMP + Diphosphate | cytosol | - | WP_079214242.1 | -
RECOAH5: 3 hydroxyacyl Coa dehydratase   3R  3 hydroxydodecanoyl CoA | (R)-3-Hydroxydodecanoyl-CoA ⇌ Trans-Dodec-2-enoyl-CoA + H2O | cytosol | - | WP_079214445.1 | -
ACSPHAC121d6: R 3 Hydroxyacid Acyl CoA Synthetase  C121d6 | 3 Hydroxydodecanoic 6 en acid + ATP + Coenzyme A → 3 hydroxy 6Z dodedecenyl CoA + AMP + Diphosphate | cytosol | - | WP_079214242.1 | -
RECOAH25: 3 hydroxyacyl Coa dehydratase   R  3 hydroxy  6Z  dodedecenyl CoA | 3 hydroxy 6Z dodedecenyl CoA ⇌ Trans cis dodedec 2 6 dienoyl CoA + H2O | cytosol | - | WP_079214445.1 | -
ACSPHAC140: R 3 Hydroxyacid Acyl CoA Synthetase  C140 | 3 Hydroxytetradecanoic acid + ATP + Coenzyme A → (R)-3-hydroxytetradecanoyl-coa + AMP + Diphosphate | cytosol | - | WP_079214242.1 | -
ACSPHAC141: R 3 Hydroxyacid Acyl CoA Synthetase  C141 | 3 hydroxy cis myristol 7 en + ATP + Coenzyme A → (R)-3-hydroxy-cis-myristol-7-eoyl-CoA + AMP + Diphosphate | cytosol | - | WP_079214242.1 | -
RECOAH21: 3 hydroxyacyl Coa dehydratase   3R  3 hydroxy  7Z  tetradecenyl CoA | (R)-3-hydroxy-cis-myristol-7-eoyl-CoA ⇌ H2O + Trans cis tetradeca 2 7 dienoyl CoA | cytosol | - | WP_079214445.1 | -
ACSPHAC160: R 3 Hydroxyacid Acyl CoA Synthetase  C160 | 3 Hydroxyhexadecanoic acid + ATP + Coenzyme A → 3 Hydroxyhexadecanoyl CoA + AMP + Diphosphate | cytosol | - | WP_079214242.1 | -
RECOAH7: 3 hydroxyacyl Coa dehydratase   3R  3 hydroxyhexadecanoyl CoA | 3 Hydroxyhexadecanoyl CoA ⇌ H2O + Trans-Hexadec-2-enoyl-CoA | cytosol | - | WP_079214445.1 | -
ACSPHAC40: R 3 Hydroxyacid Acyl CoA Synthetase  C40 | ATP + (R)-3-Hydroxybutanoate + Coenzyme A → (R)-3-Hydroxybutyryl-CoA + AMP + Diphosphate | cytosol | - | WP_079214242.1 | -
ACSPHAC60: R 3 Hydroxyacid Acyl CoA Synthetase  C60 | 3 hydroxyhexanoic acid + ATP + Coenzyme A → (R)-Hydroxyhexanoyl-CoA + AMP + Diphosphate | cytosol | - | WP_079214242.1 | -
RECOAH2: 3 hydroxyacyl Coa dehydratase   3R  3 hydroxyhexanoyl CoA | (R)-Hydroxyhexanoyl-CoA ⇌ H2O + Trans-Hex-2-enoyl-CoA | cytosol | - | WP_079214445.1 or WP_079218000.1 | -
ACSPHAC70: R 3 Hydroxyacid Acyl CoA Synthetase  C70 | 3 hydroxyheptanoic acid + ATP + Coenzyme A → 3 Hydroxyheptanoyl CoA + AMP + Diphosphate | cytosol | - | WP_079214242.1 | -
RECOAH9: 3 hydroxyacyl Coa dehydratase   3R  3 hydroxyheptanoyl CoA | 3 Hydroxyheptanoyl CoA ⇌ H2O + Hep 2 enoyl CoA | cytosol | - | WP_079214445.1 or WP_079218000.1 | -
RHACOAR70: 3R  3 Hydroxyacyl CoANADP oxidoreductase | 3 oxoheptanoyl CoA + H+ + Nicotinamide adenine dinucleotide phosphate - reduced ⇌ 3 Hydroxyheptanoyl CoA + Nicotinamide adenine dinucleotide phosphate | cytosol | - | - | -
ACSPHAC80: R 3 Hydroxyacid Acyl CoA Synthetase  C80 | 3 hydroxyoctanoic acid + ATP + Coenzyme A → (R)-Hydroxyoctanoyl-CoA + AMP + Diphosphate | cytosol | - | WP_079214242.1 | -
RECOAH3: 3 hydroxyacyl Coa dehydratase   3R  3 hydroxyoctanoyl CoA | (R)-Hydroxyoctanoyl-CoA ⇌ H2O + Trans-Oct-2-enoyl-CoA | cytosol | - | WP_079214445.1 or WP_079218000.1 | -
RECOAH13: 3 hydroxyacyl Coa dehydratase   3R  3 hydroxyphenyloctanoyl CoA | 3 Hydroxyphenyloctanoyl CoA ⇌ H2O + Phenyl octa 2 enoyl CoA | cytosol | - | WP_079214445.1 or WP_079218000.1 | -
RECOAH14: 3 hydroxyacyl Coa dehydratase   3R  3 hydroxyphenylheptanoyl CoA | 3 Hydroxyphenylheptanoyl CoA ⇌ H2O + Phenyl hepta 2 enoyl CoA | cytosol | - | WP_079214445.1 or WP_079218000.1 | -
RECOAH15: 3 hydroxyacyl Coa dehydratase   3R  3 hydroxyphenylhexanoyl CoA | 3 Hydroxyphenylhexanoyl CoA ⇌ H2O + Phenyl hexa 2 enoyl CoA | cytosol | - | WP_079214445.1 or WP_079218000.1 | -
RECOAH16: 3 hydroxyacyl Coa dehydratase   3R  3 hydroxyphenylpentanoyl CoA | 3 Hydroxyphenylpentanoyl CoA ⇌ H2O + Phenyl pent 2 enoyl CoA | cytosol | - | WP_079214445.1 or WP_079218000.1 | -
RECOAH17: 3 hydroxyacyl Coa dehydratase   3R  3 hydroxyphenylbutanoyl CoA | 3 Hydroxyphenylbutanoyl CoA ⇌ H2O + 4 Phenyl but 2 enoyl CoA | cytosol | - | WP_079214445.1 | -
RECOAH19: 3 hydroxyacyl Coa dehydratase   3R  3 hydroxy 6 acetylthiohexanoyl CoA | 3 Hydroxy 6 acetylthiohexanoyl CoA ⇌ 6 acetylthiohex 2 enoyl CoA + H2O | cytosol | - | WP_079214445.1 or WP_079218000.1 | -
RECOAH20: 3 hydroxyacyl Coa dehydratase   3R  3 hydroxy 4 acetylthiobutanoyl CoA | 3 Hydroxy 4 acetylthiobutanyl CoA ⇌ 4 acetylthiobut 2 enoyl CoA + H2O | cytosol | - | WP_079214445.1 | -
RHACOAEP50: R hydroxy phenyl acyl CoA thioesterase  Phenyl C50 | 3 Hydroxyphenylpentanoyl CoA + H2O → 3 Hydroxy 5 phenylpentanoic acic + Coenzyme A + H+ | cytosol | - | - | -
RHACOAEP60: R hydroxy phenyl acyl CoA thioesterase  Phenyl C60 | 3 Hydroxyphenylhexanoyl CoA + H2O → 3 Hydroxy 6 phenylhexanoic acid + Coenzyme A + H+ | cytosol | - | - | -
RHACOAET40: R hydroxy acetylthio acyl CoA thioesterase  Acetylthio C40 | 3 Hydroxy 4 acetylthiobutanyl CoA + H2O → 3 Hydroxy 4 acetylthiobutanoic acid + Coenzyme A + H+ | cytosol | - | - | -
RHACOAR101: 3R  3 Hydroxyacyl CoANADP oxidoreductase | 3 oxo 4Z decenoyl CoA + H+ + Nicotinamide adenine dinucleotide phosphate - reduced ⇌ 3 Hydroxy 4Z decenoyl CoA + Nicotinamide adenine dinucleotide phosphate | cytosol | - | - | -
RECOAH26: 3 hydroxyacyl Coa dehydratase   R  3 hydroxy  4Z  decenyl CoA | 3 Hydroxy 4Z decenoyl CoA ⇌ 2 trans 4 cis decadienoyl CoA + H2O | cytosol | - | WP_079214445.1 | -
RHACOAEP101: R hydroxy phenyl acyl CoA thioesterase  C101 | 3 Hydroxy 4Z decenoyl CoA + H2O → 3 Hydroxy 4Z decenic acid + Coenzyme A + H+ | cytosol | - | - | -
ACSPHAC101: R 3 Hydroxyacid Acyl CoA Synthetase  C101 | 3 Hydroxy 4Z decenic acid + ATP + Coenzyme A → 3 Hydroxy 4Z decenoyl CoA + AMP + Diphosphate | cytosol | - | WP_079214242.1 | -
RHACOAR121d5: R  Hydroxyacyl CoANADP oxidoreductase | 3 oxo 5Z dodedecenyl CoA + H+ + Nicotinamide adenine dinucleotide phosphate - reduced ⇌ (R)-Hydroxydodecanoyl-5-en-CoA + Nicotinamide adenine dinucleotide phosphate | cytosol | - | - | -
RECOAH22: 3 hydroxyacyl Coa dehydratase   3R  3 hydroxy  5Z  dodedecenyl CoA | (R)-Hydroxydodecanoyl-5-en-CoA ⇌ Trans cis dodedeca 2 5 dienoyl CoA + H2O | cytosol | - | WP_079214445.1 | -
RHACOAE121: R hydroxy acyl CoA thioesterase  C121 | (R)-Hydroxydodecanoyl-5-en-CoA + H2O → 3 Hydroxydodecanoic 5 en acid + Coenzyme A + H+ | cytosol | - | - | -
ACSPHAC121: R 3 Hydroxyacid Acyl CoA Synthetase  C121 | 3 Hydroxydodecanoic 5 en acid + ATP + Coenzyme A → (R)-Hydroxydodecanoyl-5-en-CoA + AMP + Diphosphate | cytosol | - | WP_079214242.1 | -
RHACOAR141d5: R  Hydroxyacyl CoANADP oxidoreductase | 3 oxo 5Z tetradecenyl CoA + H+ + Nicotinamide adenine dinucleotide phosphate - reduced ⇌ 3 hydroxy 5Z tetradecenyl CoA + Nicotinamide adenine dinucleotide phosphate | cytosol | - | - | -
RECOAH23: 3 hydroxyacyl Coa dehydratase   3R  3 hydroxy  5Z  tetradecenyl CoA | 3 hydroxy 5Z tetradecenyl CoA ⇌ H2O + Trans cis tetradeca 2 5 dienoyl CoA | cytosol | - | WP_079214445.1 | -
RHACOAE141d5: R hydroxy acyl CoA thioesterase  C141 | 3 hydroxy 5Z tetradecenyl CoA + H2O → 3 hydroxy 5Z tetradecenic acid + Coenzyme A + H+ | cytosol | - | - | -
ACSPHAC141d5: R 3 Hydroxyacid Acyl CoA Synthetase  C141 | 3 hydroxy 5Z tetradecenic acid + ATP + Coenzyme A → 3 hydroxy 5Z tetradecenyl CoA + AMP + Diphosphate | cytosol | - | WP_079214242.1 | -
RHACOAR142: R  Hydroxyacyl CoANADP oxidoreductase | 3 oxo 5Z 8Z tetradec dienyl CoA + H+ + Nicotinamide adenine dinucleotide phosphate - reduced ⇌ 3 hydroxy 5Z 8Z tetradecedienyl CoA + Nicotinamide adenine dinucleotide phosphate | cytosol | - | - | -
RECOAH24: 3 hydroxyacyl Coa dehydratase   3R  3 hydroxy 5Z 8Z  tetradecedienyl CoA | 3 hydroxy 5Z 8Z tetradecedienyl CoA ⇌ H2O + Trans cis cis tetradec 2 5 8 trienoyl CoA | cytosol | - | WP_079214445.1 | -
RHACOAE142: R hydroxy acyl CoA thioesterase  C142 | 3 hydroxy 5Z 8Z tetradecedienyl CoA + H2O → 3 hydroxy 5Z 8Z tetradecedienic acid + Coenzyme A + H+ | cytosol | - | - | -
ACSPHAC142: R 3 Hydroxyacid Acyl CoA Synthetase  C142 | 3 hydroxy 5Z 8Z tetradecedienic acid + ATP + Coenzyme A → 3 hydroxy 5Z 8Z tetradecedienyl CoA + AMP + Diphosphate | cytosol | - | WP_079214242.1 | -
RHACOAR90: 3R  3 Hydroxyacyl CoANADP oxidoreductase | 3 Oxononanoyl CoA + H+ + Nicotinamide adenine dinucleotide phosphate - reduced ⇌ 3 Hydroxynonanoyl CoA + Nicotinamide adenine dinucleotide phosphate | cytosol | - | - | -
RECOAH10: 3 hydroxyacyl Coa dehydratase   3R  3 hydroxynonanoyl CoA | 3 Hydroxynonanoyl CoA ⇌ H2O + Nona 2 enoyl CoA | cytosol | - | WP_079214445.1 or WP_079218000.1 | -
RHACOAE90: R hydroxy acyl CoA thioesterase  C90 | 3 Hydroxynonanoyl CoA + H2O → 3 hydroxynonanoic acid + Coenzyme A + H+ | cytosol | - | - | -
ACSPHAC90: R 3 Hydroxyacid Acyl CoA Synthetase  C90 | 3 hydroxynonanoic acid + ATP + Coenzyme A → 3 Hydroxynonanoyl CoA + AMP + Diphosphate | cytosol | - | WP_079214242.1 | -
RHACOARP100: R  Hydroxyacyl CoANADP oxidoreductase | 3 Oxophenyldecanoyl CoA + H+ + Nicotinamide adenine dinucleotide phosphate - reduced ⇌ 3 Hydroxyphenyldecanoyl CoA + Nicotinamide adenine dinucleotide phosphate | cytosol | - | - | -
RECOAH11: 3 hydroxyacyl Coa dehydratase   3R  3 hydroxyphenyldecanoyl CoA | 3 Hydroxyphenyldecanoyl CoA ⇌ H2O + Phenyl deca 2 enoyl CoA | cytosol | - | WP_079214445.1 | -
RHACOAEP100: R hydroxy phenyl acyl CoA thioesterase  Phenyl C100 | 3 Hydroxyphenyldecanoyl CoA + H2O → 3 Hydroxy 10 phenyldecanoic acid + Coenzyme A + H+ | cytosol | - | - | -
RHACOARP90: R  Hydroxyacyl CoANADP oxidoreductase | 3 Oxophenylnonanoyl CoA + H+ + Nicotinamide adenine dinucleotide phosphate - reduced ⇌ 3 Hydroxyphenylnonanoyl CoA + Nicotinamide adenine dinucleotide phosphate | cytosol | - | - | -
RECOAH12: 3 hydroxyacyl Coa dehydratase   3R  3 hydroxyphenylnonanoyl CoA | 3 Hydroxyphenylnonanoyl CoA ⇌ H2O + Phenyl nona 2 enoyl CoA | cytosol | - | WP_079214445.1 or WP_079218000.1 | -
RHACOAEP90: R hydroxy phenyl acyl CoA thioesterase  Phenyl C90 | 3 Hydroxyphenylnonanoyl CoA + H2O → 3 Hydroxy 9 phenylnonanoic acid + Coenzyme A + H+ | cytosol | - | - | -
ACSPHAC50: R 3 Hydroxyacid Acyl CoA Synthetase  C50 | 3 Hydroxypentanoic acid + ATP + Coenzyme A → 3 Hydroxpypentoyl CoA + AMP + Diphosphate | cytosol | - | WP_079214242.1 | -
RECOAH8: 3 hydroxyacyl Coa dehydratase   3R  3 hydroxypentanoyl CoA | 3 Hydroxpypentoyl CoA ⇌ H2O + Pent-2-enoyl-CoA | cytosol | - | WP_079214445.1 or WP_079218000.1 | -
RHACOAE50: R hydroxy acyl CoA thioesterase  C50 | 3 Hydroxpypentoyl CoA + H2O → 3 Hydroxypentanoic acid + Coenzyme A + H+ | cytosol | - | - | -